Path2Models BMID000000141946: Propanoate metabolism
Organism: Spirochaeta caldaria (strain ATCC 51460 / DSM 7334 / H1)
6 reactions and 7 genes.
The model assigns no subsystems; reactions are grouped by the KEGG pathway of their KEGG reaction, so a group may be only a fragment of its pathway. Arrows are two-way because the pipeline did not curate directions.

1. Acetyl-CoA:carbon-dioxide ligase (ADP-forming), EC 6.4.1.2
   H(+) + malonyl-CoA(5-) + ADP + phosphate <=> acetyl-CoA(4-) + ATP + bicarbonate  (intracellular)
   Genes: Spica_2041 or Spica_2042 or Spica_2043 or Spica_2044

2. ATP:propanoate adenylyltransferase, EC 2.8.3.1, 6.2.1.1, 6.2.1.17
   H(+) + ATP + propionate <=> diphosphate(3-) + propanoyl-AMP(1-)  (intracellular)
   Genes: Spica_2323

3. Propionyladenylate:CoA propionyltransferase, EC 6.2.1.1, 6.2.1.17
   H(+) + AMP + propionyl-CoA(4-) <=> CoA + propanoyl-AMP(1-)  (intracellular)
   Genes: Spica_2323

4. ATP:propanoate phosphotransferase, EC 2.7.2.1, 2.7.2.15
   ATP + propionate <=> propanoyl phosphate + ADP  (intracellular)
   Genes: Spica_2367

5. propanoyl-CoA:phosphate propanoyltransferase, EC 2.3.1.8, 2.3.1.n10
   CoA + propanoyl phosphate <=> propionyl-CoA(4-) + phosphate  (intracellular)
   Genes: Spica_1147

6. Propane-1,3-diol:NAD+ 1-oxidoreductase, EC 1.1.1.1, 1.1.1.202
   H(+) + NADH(2-) + propanal <=> propan-1-ol + NAD(+)  (intracellular)